Metabolic pathways - Galeopterus variegatus (Sunda flying lemur) (part 1 of 15)
KEGG pathway gvr01100
Organism: Galeopterus variegatus (Sunda flying lemur) (Eukaryotes > Animals > Mammals > Dermoptera)
Genes are placed on KEGG's reference pathway by orthology. The organism may not use every step.
Class: Pathway map

[Bile acid biosynthesis, cholesterol => cholate/chenodeoxycholate (module M00104, complete in this genome)]
(1) Cholesterol <=> 7alpha-Hydroxycholesterol. Cholesterol + Oxygen + [Reduced NADPH---hemoprotein reductase] <=> 7alpha-Hydroxycholesterol + [Oxidized NADPH---hemoprotein reductase] + H2O (R01463, EC 1.14.14.23). Catalysed by cholesterol 7alpha-monooxygenase: 103591747.
(2) 7alpha-Hydroxycholesterol <=> 7alpha-Hydroxycholest-4-en-3-one. 7alpha-Hydroxycholesterol + NAD+ <=> 7alpha-Hydroxycholest-4-en-3-one + NADH + H+ (R04263, EC 1.1.1.181). Catalysed by cholest-5-ene-3beta,7alpha-diol 3beta-dehydrogenase: HSD3B7 (103609898).
(3) 7alpha-Hydroxycholest-4-en-3-one <=> 4-Cholesten-7alpha,12alpha-diol-3-one. 7alpha-Hydroxycholest-4-en-3-one + [Reduced NADPH---hemoprotein reductase] + Oxygen <=> 4-Cholesten-7alpha,12alpha-diol-3-one + [Oxidized NADPH---hemoprotein reductase] + H2O (R04826, EC 1.14.14.139). Catalysed by sterol 12-alpha-hydroxylase: 103588225.
(4) 4-Cholesten-7alpha,12alpha-diol-3-one <=> 7alpha,12alpha-Dihydroxy-5beta-cholestan-3-one. 7alpha,12alpha-Dihydroxy-5beta-cholestan-3-one + NADP+ <=> 4-Cholesten-7alpha,12alpha-diol-3-one + NADPH + H+ (R04823, EC 1.3.1.3). Catalysed by 3-oxo-5-beta-steroid 4-dehydrogenase: 103585218, 103597495.
(5) 7alpha,12alpha-Dihydroxy-5beta-cholestan-3-one <=> 3alpha,7alpha,12alpha-Trihydroxy-5beta-cholestane. 3alpha,7alpha,12alpha-Trihydroxy-5beta-cholestane + NAD+ <=> 7alpha,12alpha-Dihydroxy-5beta-cholestan-3-one + NADH + H+ (R04824, EC 1.1.1.50). Catalysed by 3alpha-hydroxysteroid 3-dehydrogenase / chlordecone reductase: 103581518. Alternatively: 3alpha,7alpha,12alpha-Trihydroxy-5beta-cholestane + NADP+ <=> 7alpha,12alpha-Dihydroxy-5beta-cholestan-3-one + NADPH + H+ (R04825, EC 1.1.1.50). Catalysed by 3alpha-hydroxysteroid 3-dehydrogenase / chlordecone reductase: 103581518.
(6) 3alpha,7alpha,12alpha-Trihydroxy-5beta-cholestane <=> 3alpha,7alpha,12alpha,26-Tetrahydroxy-5beta-cholestane. 3alpha,7alpha,12alpha-Trihydroxy-5beta-cholestane + Oxygen + 2 H+ + 2 Reduced adrenal ferredoxin <=> 3alpha,7alpha,12alpha,26-Tetrahydroxy-5beta-cholestane + H2O + 2 Oxidized adrenal ferredoxin (R04807, EC 1.14.15.15). Catalysed by cholestanetriol 26-monooxygenase: 103600243.
(7) 3alpha,7alpha,12alpha,26-Tetrahydroxy-5beta-cholestane <=> 3alpha,7alpha,12alpha-Trihydroxy-5beta-cholestan-26-al (R08759, EC 1.14.15.15). Catalysed by cholestanetriol 26-monooxygenase: 103600243.
(8) 3alpha,7alpha,12alpha-Trihydroxy-5beta-cholestan-26-al <=> 3alpha,7alpha,12alpha-Trihydroxy-5beta-cholestanoate. 3alpha,7alpha,12alpha-Trihydroxy-5beta-cholestan-26-al + Oxygen + 2 H+ + 2 Reduced adrenal ferredoxin <=> 3alpha,7alpha,12alpha-Trihydroxy-5beta-cholestanoate + H2O + 2 Oxidized adrenal ferredoxin (R08761, EC 1.14.15.15). Catalysed by cholestanetriol 26-monooxygenase: 103600243.
(9) 3alpha,7alpha,12alpha-Trihydroxy-5beta-cholestanoate <=> (25R)-3alpha,7alpha,12alpha-Trihydroxy-5beta-cholestan-26-oyl-CoA. 3alpha,7alpha,12alpha-Trihydroxy-5beta-cholestanoate + ATP + CoA <=> (25R)-3alpha,7alpha,12alpha-Trihydroxy-5beta-cholestan-26-oyl-CoA + AMP + Diphosphate (R08733, EC 6.2.1.7). Catalysed by solute carrier family 27 (fatty acid transporter), member 5: SLC27A5 (103595548).
(10) (25R)-3alpha,7alpha,12alpha-Trihydroxy-5beta-cholestan-26-oyl-CoA <=> (25S)-3alpha,7alpha,12alpha-Trihydroxy-5beta-cholestan-26-oyl-CoA (R08734, EC 5.1.99.4). Catalysed by alpha-methylacyl-CoA racemase: AMACR (103600789).
(11) (25S)-3alpha,7alpha,12alpha-Trihydroxy-5beta-cholestan-26-oyl-CoA <=> (24E)-3alpha,7alpha,12alpha-Trihydroxy-5beta-cholest-24-enoyl-CoA. (25S)-3alpha,7alpha,12alpha-Trihydroxy-5beta-cholestan-26-oyl-CoA + Acceptor <=> (24E)-3alpha,7alpha,12alpha-Trihydroxy-5beta-cholest-24-enoyl-CoA + Reduced acceptor (R08735, EC 1.17.99.3). Catalysed by 3alpha,7alpha,12alpha-trihydroxy-5beta-cholestanoyl-CoA 24-hydroxylase: ACOX2 (103593550).
(12) (24E)-3alpha,7alpha,12alpha-Trihydroxy-5beta-cholest-24-enoyl-CoA <=> (24R,25R)-3alpha,7alpha,12alpha,24-Tetrahydroxy-5beta-cholestanoyl-CoA. (24R,25R)-3alpha,7alpha,12alpha,24-Tetrahydroxy-5beta-cholestanoyl-CoA <=> (24E)-3alpha,7alpha,12alpha-Trihydroxy-5beta-cholest-24-enoyl-CoA + H2O (R04813, EC 4.2.1.107). Catalysed by (3R)-3-hydroxyacyl-CoA dehydrogenase / 3a,7a,12a-trihydroxy-5b-cholest-24-enoyl-CoA hydratase / enoyl-CoA hydratase 2: HSD17B4 (103605910).
(13) (24R,25R)-3alpha,7alpha,12alpha,24-Tetrahydroxy-5beta-cholestanoyl-CoA <=> 3alpha,7alpha,12alpha-Trihydroxy-5beta-24-oxocholestanoyl-CoA. (24R,25R)-3alpha,7alpha,12alpha,24-Tetrahydroxy-5beta-cholestanoyl-CoA + NAD+ <=> 3alpha,7alpha,12alpha-Trihydroxy-5beta-24-oxocholestanoyl-CoA + NADH + H+ (R04812, EC 1.1.1.-). Catalysed by (3R)-3-hydroxyacyl-CoA dehydrogenase / 3a,7a,12a-trihydroxy-5b-cholest-24-enoyl-CoA hydratase / enoyl-CoA hydratase 2: HSD17B4.
(14) 3alpha,7alpha,12alpha-Trihydroxy-5beta-24-oxocholestanoyl-CoA <=> Choloyl-CoA. Propanoyl-CoA + Choloyl-CoA <=> CoA + 3alpha,7alpha,12alpha-Trihydroxy-5beta-24-oxocholestanoyl-CoA (R03719, EC 2.3.1.176). Catalysed by sterol carrier protein 2: SCP2 (103595947).
(15) Choloyl-CoA <=> Cholic acid. Choloyl-CoA + H2O <=> Cholic acid + CoA (R07296, EC 3.1.2.27). Catalysed by bile acid-CoA:amino acid N-acyltransferase: 103607004; acyl-CoA thioesterase 8: ACOT8 (103589583).
(16) From the product of step 2: 7alpha-Hydroxycholest-4-en-3-one <=> 7alpha-Hydroxy-5beta-cholestan-3-one. 7alpha-Hydroxy-5beta-cholestan-3-one + NADP+ <=> 7alpha-Hydroxycholest-4-en-3-one + NADPH + H+ (R04817, EC 1.3.1.3). Catalysed by 3-oxo-5-beta-steroid 4-dehydrogenase: 103585218, 103597495.
(17) 7alpha-Hydroxy-5beta-cholestan-3-one <=> 3alpha,7alpha-Dihydroxy-5beta-cholestane. 3alpha,7alpha-Dihydroxy-5beta-cholestane + NAD+ <=> 7alpha-Hydroxy-5beta-cholestan-3-one + NADH + H+ (R04818, EC 1.1.1.50). Catalysed by 3alpha-hydroxysteroid 3-dehydrogenase / chlordecone reductase: 103581518. Alternatively: 3alpha,7alpha-Dihydroxy-5beta-cholestane + NADP+ <=> 7alpha-Hydroxy-5beta-cholestan-3-one + NADPH + H+ (R04819, EC 1.1.1.50). Catalysed by 3alpha-hydroxysteroid 3-dehydrogenase / chlordecone reductase: 103581518.
(18) 3alpha,7alpha-Dihydroxy-5beta-cholestane <=> 3alpha,7alpha,26-Trihydroxy-5beta-cholestane. 3alpha,7alpha-Dihydroxy-5beta-cholestane + Oxygen + 2 H+ + 2 Reduced adrenal ferredoxin <=> 3alpha,7alpha,26-Trihydroxy-5beta-cholestane + H2O + 2 Oxidized adrenal ferredoxin (R04806, EC 1.14.15.15). Catalysed by cholestanetriol 26-monooxygenase: 103600243.
(19) 3alpha,7alpha,26-Trihydroxy-5beta-cholestane <=> 3alpha,7alpha-Dihydroxy-5beta-cholestan-26-al (R08758, EC 1.14.15.15). Catalysed by cholestanetriol 26-monooxygenase: 103600243.
(20) 3alpha,7alpha-Dihydroxy-5beta-cholestan-26-al <=> 3alpha,7alpha-Dihydroxy-5beta-cholestanate. 3alpha,7alpha-Dihydroxy-5beta-cholestan-26-al + Oxygen + 2 H+ + 2 Reduced adrenal ferredoxin <=> 3alpha,7alpha-Dihydroxy-5beta-cholestanate + H2O + 2 Oxidized adrenal ferredoxin (R08760, EC 1.14.15.15). Catalysed by cholestanetriol 26-monooxygenase: 103600243.
(21) 3alpha,7alpha-Dihydroxy-5beta-cholestanate <=> (25R)-3alpha,7alpha-Dihydroxy-5beta-cholestanoyl-CoA. 3alpha,7alpha-Dihydroxy-5beta-cholestanate + ATP + CoA <=> (25R)-3alpha,7alpha-Dihydroxy-5beta-cholestanoyl-CoA + AMP + Diphosphate (R08738, EC 6.2.1.7). Catalysed by solute carrier family 27 (fatty acid transporter), member 5: SLC27A5.
(22) (25R)-3alpha,7alpha-Dihydroxy-5beta-cholestanoyl-CoA <=> (25S)-3alpha,7alpha-Dihydroxy-5beta-cholestanoyl-CoA (R08739, EC 5.1.99.4). Catalysed by alpha-methylacyl-CoA racemase: AMACR.
(23) (25S)-3alpha,7alpha-Dihydroxy-5beta-cholestanoyl-CoA <=> (24E)-3alpha,7alpha-Dihydroxy-5beta-cholest-24-enoyl-CoA. (25S)-3alpha,7alpha-Dihydroxy-5beta-cholestanoyl-CoA + Acceptor <=> (24E)-3alpha,7alpha-Dihydroxy-5beta-cholest-24-enoyl-CoA + Reduced acceptor (R08740, EC 1.17.99.3). Catalysed by 3alpha,7alpha,12alpha-trihydroxy-5beta-cholestanoyl-CoA 24-hydroxylase: ACOX2.
(24) (24E)-3alpha,7alpha-Dihydroxy-5beta-cholest-24-enoyl-CoA <=> (24R,25R)-3alpha,7alpha,24-Trihydroxy-5beta-cholestanoyl-CoA. (24E)-3alpha,7alpha-Dihydroxy-5beta-cholest-24-enoyl-CoA + H2O <=> (24R,25R)-3alpha,7alpha,24-Trihydroxy-5beta-cholestanoyl-CoA (R04809, EC 4.2.1.107). Catalysed by (3R)-3-hydroxyacyl-CoA dehydrogenase / 3a,7a,12a-trihydroxy-5b-cholest-24-enoyl-CoA hydratase / enoyl-CoA hydratase 2: HSD17B4.
(25) (24R,25R)-3alpha,7alpha,24-Trihydroxy-5beta-cholestanoyl-CoA <=> 3alpha,7alpha-Dihydroxy-5beta-24-oxocholestanoyl-CoA. (24R,25R)-3alpha,7alpha,24-Trihydroxy-5beta-cholestanoyl-CoA + NAD+ <=> 3alpha,7alpha-Dihydroxy-5beta-24-oxocholestanoyl-CoA + NADH + H+ (R04810, EC 1.1.1.-). Catalysed by (3R)-3-hydroxyacyl-CoA dehydrogenase / 3a,7a,12a-trihydroxy-5b-cholest-24-enoyl-CoA hydratase / enoyl-CoA hydratase 2: HSD17B4.
(26) 3alpha,7alpha-Dihydroxy-5beta-24-oxocholestanoyl-CoA <=> Chenodeoxycholoyl-CoA. Propanoyl-CoA + Chenodeoxycholoyl-CoA <=> CoA + 3alpha,7alpha-Dihydroxy-5beta-24-oxocholestanoyl-CoA (R04811, EC 2.3.1.176). Catalysed by sterol carrier protein 2: SCP2.
(27) Chenodeoxycholoyl-CoA <=> Chenodeoxycholate. Chenodeoxycholate + CoA <=> Chenodeoxycholoyl-CoA + H2O (R03974, EC 3.1.2.27). Catalysed by bile acid-CoA:amino acid N-acyltransferase: 103607004; acyl-CoA thioesterase 8: ACOT8.

[Fatty acid biosynthesis, elongation (module M00083, complete in this genome)]
(1) Acetyl-[acyl-carrier protein] + Malonyl-[acyl-carrier protein] <=> Acetoacetyl-[acp]. Acetyl-[acyl-carrier protein] + Malonyl-[acyl-carrier protein] <=> Acetoacetyl-[acp] + CO2 + Acyl-carrier protein (R04355, EC 2.3.1.179, 2.3.1.85). Catalysed by fatty acid synthase, animal type: FASN (103593316); 3-oxoacyl-[acyl-carrier-protein] synthase II: OXSM (103602338).
(2) Acetoacetyl-[acp] <=> (3R)-3-Hydroxybutanoyl-[acyl-carrier protein]. (3R)-3-Hydroxybutanoyl-[acyl-carrier protein] + NADP+ <=> Acetoacetyl-[acp] + NADPH + H+ (R04533, EC 2.3.1.85, 1.1.1.-). Catalysed by fatty acid synthase, animal type: FASN; carbonyl reductase 4 / 3-oxoacyl-[acyl-carrier protein] reductase beta subunit: CBR4 (103588792).
(3) (3R)-3-Hydroxybutanoyl-[acyl-carrier protein] <=> But-2-enoyl-[acyl-carrier protein]. (3R)-3-Hydroxybutanoyl-[acyl-carrier protein] <=> But-2-enoyl-[acyl-carrier protein] + H2O (R04428, EC 2.3.1.85). Catalysed by fatty acid synthase, animal type: FASN.
(4) But-2-enoyl-[acyl-carrier protein] <=> Butyryl-[acp]. Butyryl-[acp] + NADP+ <=> But-2-enoyl-[acyl-carrier protein] + NADPH + H+ (R04430, EC 2.3.1.85, 1.3.1.-). Catalysed by fatty acid synthase, animal type: FASN; mitochondrial enoyl-[acyl-carrier protein] reductase / trans-2-enoyl-CoA reductase: MECR (103587221).
(5) Butyryl-[acp] + Malonyl-[acyl-carrier protein] <=> 3-Oxohexanoyl-[acp]. Butyryl-[acp] + Malonyl-[acyl-carrier protein] <=> 3-Oxohexanoyl-[acp] + CO2 + Acyl-carrier protein (R04952, EC 2.3.1.179, 2.3.1.85). Catalysed by fatty acid synthase, animal type: FASN; 3-oxoacyl-[acyl-carrier-protein] synthase II: OXSM.
(6) 3-Oxohexanoyl-[acp] <=> (3R)-3-Hydroxyhexanoyl-[acyl-carrier protein]. (3R)-3-Hydroxyhexanoyl-[acyl-carrier protein] + NADP+ <=> 3-Oxohexanoyl-[acp] + NADPH + H+ (R04953, EC 2.3.1.85, 1.1.1.-). Catalysed by fatty acid synthase, animal type: FASN; carbonyl reductase 4 / 3-oxoacyl-[acyl-carrier protein] reductase beta subunit: CBR4.
(7) (3R)-3-Hydroxyhexanoyl-[acyl-carrier protein] <=> trans-Hex-2-enoyl-[acp]. (3R)-3-Hydroxyhexanoyl-[acyl-carrier protein] <=> trans-Hex-2-enoyl-[acp] + H2O (R04954, EC 2.3.1.85). Catalysed by fatty acid synthase, animal type: FASN.
(8) trans-Hex-2-enoyl-[acp] <=> Hexanoyl-[acp]. Hexanoyl-[acp] + NADP+ <=> trans-Hex-2-enoyl-[acp] + NADPH + H+ (R04956, EC 2.3.1.85, 1.3.1.-). Catalysed by fatty acid synthase, animal type: FASN; mitochondrial enoyl-[acyl-carrier protein] reductase / trans-2-enoyl-CoA reductase: MECR.
(9) Hexanoyl-[acp] + Malonyl-[acyl-carrier protein] <=> 3-Oxooctanoyl-[acp]. Hexanoyl-[acp] + Malonyl-[acyl-carrier protein] <=> 3-Oxooctanoyl-[acp] + CO2 + Acyl-carrier protein (R04957, EC 2.3.1.179, 2.3.1.85). Catalysed by fatty acid synthase, animal type: FASN; 3-oxoacyl-[acyl-carrier-protein] synthase II: OXSM.
(10) 3-Oxooctanoyl-[acp] <=> (3R)-3-Hydroxyoctanoyl-[acyl-carrier protein]. (3R)-3-Hydroxyoctanoyl-[acyl-carrier protein] + NADP+ <=> 3-Oxooctanoyl-[acp] + NADPH + H+ (R04536, EC 2.3.1.85, 1.1.1.-). Catalysed by fatty acid synthase, animal type: FASN; carbonyl reductase 4 / 3-oxoacyl-[acyl-carrier protein] reductase beta subunit: CBR4.
(11) (3R)-3-Hydroxyoctanoyl-[acyl-carrier protein] <=> trans-Oct-2-enoyl-[acp]. (3R)-3-Hydroxyoctanoyl-[acyl-carrier protein] <=> trans-Oct-2-enoyl-[acp] + H2O (R04537, EC 2.3.1.85). Catalysed by fatty acid synthase, animal type: FASN.
(12) trans-Oct-2-enoyl-[acp] <=> Octanoyl-[acp]. Octanoyl-[acp] + NADP+ <=> trans-Oct-2-enoyl-[acp] + NADPH + H+ (R04959, EC 2.3.1.85, 1.3.1.-). Catalysed by fatty acid synthase, animal type: FASN; mitochondrial enoyl-[acyl-carrier protein] reductase / trans-2-enoyl-CoA reductase: MECR.
(13) Octanoyl-[acp] + Malonyl-[acyl-carrier protein] <=> 3-Oxodecanoyl-[acp]. Octanoyl-[acp] + Malonyl-[acyl-carrier protein] <=> 3-Oxodecanoyl-[acp] + CO2 + Acyl-carrier protein (R04960, EC 2.3.1.179, 2.3.1.85). Catalysed by fatty acid synthase, animal type: FASN; 3-oxoacyl-[acyl-carrier-protein] synthase II: OXSM.
(14) 3-Oxodecanoyl-[acp] <=> (3R)-3-Hydroxydecanoyl-[acyl-carrier protein]. (3R)-3-Hydroxydecanoyl-[acyl-carrier protein] + NADP+ <=> 3-Oxodecanoyl-[acp] + NADPH (R04534, EC 2.3.1.85, 1.1.1.-). Catalysed by fatty acid synthase, animal type: FASN; carbonyl reductase 4 / 3-oxoacyl-[acyl-carrier protein] reductase beta subunit: CBR4.
(15) (3R)-3-Hydroxydecanoyl-[acyl-carrier protein] <=> trans-Dec-2-enoyl-[acp]. (3R)-3-Hydroxydecanoyl-[acyl-carrier protein] <=> trans-Dec-2-enoyl-[acp] + H2O (R04535, EC 2.3.1.85). Catalysed by fatty acid synthase, animal type: FASN.
(16) trans-Dec-2-enoyl-[acp] <=> Decanoyl-[acp]. Decanoyl-[acp] + NADP+ <=> trans-Dec-2-enoyl-[acp] + NADPH + H+ (R04962, EC 2.3.1.85, 1.3.1.-). Catalysed by fatty acid synthase, animal type: FASN; mitochondrial enoyl-[acyl-carrier protein] reductase / trans-2-enoyl-CoA reductase: MECR.
(17) Decanoyl-[acp] + Malonyl-[acyl-carrier protein] <=> 3-Oxododecanoyl-[acp]. Decanoyl-[acp] + Malonyl-[acyl-carrier protein] <=> 3-Oxododecanoyl-[acp] + CO2 + Acyl-carrier protein (R04963, EC 2.3.1.179, 2.3.1.85). Catalysed by fatty acid synthase, animal type: FASN; 3-oxoacyl-[acyl-carrier-protein] synthase II: OXSM.
(18) 3-Oxododecanoyl-[acp] <=> (3R)-3-Hydroxydodecanoyl-[acyl-carrier protein]. (3R)-3-Hydroxydodecanoyl-[acyl-carrier protein] + NADP+ <=> 3-Oxododecanoyl-[acp] + NADPH + H+ (R04964, EC 2.3.1.85, 1.1.1.-). Catalysed by fatty acid synthase, animal type: FASN; carbonyl reductase 4 / 3-oxoacyl-[acyl-carrier protein] reductase beta subunit: CBR4.
(19) (3R)-3-Hydroxydodecanoyl-[acyl-carrier protein] <=> trans-Dodec-2-enoyl-[acp]. (3R)-3-Hydroxydodecanoyl-[acyl-carrier protein] <=> trans-Dodec-2-enoyl-[acp] + H2O (R04965, EC 2.3.1.85). Catalysed by fatty acid synthase, animal type: FASN.
(20) trans-Dodec-2-enoyl-[acp] <=> Dodecanoyl-[acyl-carrier protein]. Dodecanoyl-[acyl-carrier protein] + NADP+ <=> trans-Dodec-2-enoyl-[acp] + NADPH + H+ (R04725, EC 2.3.1.85, 1.3.1.-). Catalysed by fatty acid synthase, animal type: FASN; mitochondrial enoyl-[acyl-carrier protein] reductase / trans-2-enoyl-CoA reductase: MECR.
(21) Dodecanoyl-[acyl-carrier protein] + Malonyl-[acyl-carrier protein] <=> 3-Oxotetradecanoyl-[acp]. Dodecanoyl-[acyl-carrier protein] + Malonyl-[acyl-carrier protein] <=> 3-Oxotetradecanoyl-[acp] + CO2 + Acyl-carrier protein (R04726, EC 2.3.1.179, 2.3.1.85). Catalysed by fatty acid synthase, animal type: FASN; 3-oxoacyl-[acyl-carrier-protein] synthase II: OXSM.
(22) 3-Oxotetradecanoyl-[acp] <=> (3R)-3-Hydroxytetradecanoyl-[acyl-carrier protein]. (3R)-3-Hydroxytetradecanoyl-[acyl-carrier protein] + NADP+ <=> 3-Oxotetradecanoyl-[acp] + NADPH + H+ (R04566, EC 2.3.1.85, 1.1.1.-). Catalysed by fatty acid synthase, animal type: FASN; carbonyl reductase 4 / 3-oxoacyl-[acyl-carrier protein] reductase beta subunit: CBR4.
(23) (3R)-3-Hydroxytetradecanoyl-[acyl-carrier protein] <=> trans-Tetradec-2-enoyl-[acp]. (3R)-3-Hydroxytetradecanoyl-[acyl-carrier protein] <=> trans-Tetradec-2-enoyl-[acp] + H2O (R04568, EC 2.3.1.85). Catalysed by fatty acid synthase, animal type: FASN.
(24) trans-Tetradec-2-enoyl-[acp] <=> Tetradecanoyl-[acp]. Tetradecanoyl-[acp] + NADP+ <=> trans-Tetradec-2-enoyl-[acp] + NADPH + H+ (R04967, EC 2.3.1.85, 1.3.1.-). Catalysed by fatty acid synthase, animal type: FASN; mitochondrial enoyl-[acyl-carrier protein] reductase / trans-2-enoyl-CoA reductase: MECR.
(25) Tetradecanoyl-[acp] + Malonyl-[acyl-carrier protein] <=> 3-Oxohexadecanoyl-[acp]. Tetradecanoyl-[acp] + Malonyl-[acyl-carrier protein] <=> 3-Oxohexadecanoyl-[acp] + CO2 + Acyl-carrier protein (R04968, EC 2.3.1.179, 2.3.1.85). Catalysed by fatty acid synthase, animal type: FASN; 3-oxoacyl-[acyl-carrier-protein] synthase II: OXSM.
(26) 3-Oxohexadecanoyl-[acp] <=> (3R)-3-Hydroxypalmitoyl-[acyl-carrier protein]. (3R)-3-Hydroxypalmitoyl-[acyl-carrier protein] + NADP+ <=> 3-Oxohexadecanoyl-[acp] + NADPH + H+ (R04543, EC 2.3.1.85, 1.1.1.-). Catalysed by fatty acid synthase, animal type: FASN; carbonyl reductase 4 / 3-oxoacyl-[acyl-carrier protein] reductase beta subunit: CBR4.
(27) (3R)-3-Hydroxypalmitoyl-[acyl-carrier protein] <=> trans-Hexadec-2-enoyl-[acp]. (3R)-3-Hydroxypalmitoyl-[acyl-carrier protein] <=> trans-Hexadec-2-enoyl-[acp] + H2O (R04544, EC 2.3.1.85). Catalysed by fatty acid synthase, animal type: FASN.
(28) trans-Hexadec-2-enoyl-[acp] <=> Hexadecanoyl-[acp]. Hexadecanoyl-[acp] + NADP+ <=> trans-Hexadec-2-enoyl-[acp] + NADPH + H+ (R04970, EC 2.3.1.85, 1.3.1.-). Catalysed by fatty acid synthase, animal type: FASN; mitochondrial enoyl-[acyl-carrier protein] reductase / trans-2-enoyl-CoA reductase: MECR.

[beta-Oxidation (module M00087, complete in this genome)]
(1) Palmitoyl-CoA <=> trans-Hexadec-2-enoyl-CoA. Palmitoyl-CoA + FAD <=> trans-Hexadec-2-enoyl-CoA + FADH2 (R01279, EC 1.3.3.6, 1.3.8.7, 1.3.8.8, 1.3.8.9). Catalysed by acyl-CoA oxidase: ACOX1 (103585191), ACOX3 (103595262); acyl-CoA dehydrogenase: ACADM (103589966); long-chain-acyl-CoA dehydrogenase: ACADL (103588662); very long chain acyl-CoA dehydrogenase: ACADVL (103591441).
(2) trans-Hexadec-2-enoyl-CoA <=> (S)-3-Hydroxyhexadecanoyl-CoA. (S)-3-Hydroxyhexadecanoyl-CoA <=> trans-Hexadec-2-enoyl-CoA + H2O (R04738, EC 4.2.1.17). Catalysed by enoyl-CoA hydratase: ECHS1 (103606761); enoyl-CoA hydratase / 3-hydroxyacyl-CoA dehydrogenase / 3,2-trans-enoyl-CoA isomerase: EHHADH (103591460); enoyl-CoA hydratase / long-chain 3-hydroxyacyl-CoA dehydrogenase: HADHA (103597542).
(3) (S)-3-Hydroxyhexadecanoyl-CoA <=> 3-Oxopalmitoyl-CoA. (S)-3-Hydroxyhexadecanoyl-CoA + NAD+ <=> 3-Oxopalmitoyl-CoA + NADH + H+ (R04737, EC 1.1.1.211, 1.1.1.35). Catalysed by 3-hydroxyacyl-CoA dehydrogenase: HADH (103593775); enoyl-CoA hydratase / 3-hydroxyacyl-CoA dehydrogenase / 3,2-trans-enoyl-CoA isomerase: EHHADH; enoyl-CoA hydratase / long-chain 3-hydroxyacyl-CoA dehydrogenase: HADHA.
(4) 3-Oxopalmitoyl-CoA <=> Tetradecanoyl-CoA + Acetyl-CoA. Tetradecanoyl-CoA + Acetyl-CoA <=> CoA + 3-Oxopalmitoyl-CoA (R03991, EC 2.3.1.16). Catalysed by acetyl-CoA acyltransferase 2: ACAA2 (103609291); acetyl-CoA acyltransferase: HADHB (103597541); acetyl-CoA acyltransferase 1: ACAA1 (103602119).
(5) Tetradecanoyl-CoA <=> trans-Tetradec-2-enoyl-CoA. Tetradecanoyl-CoA + FAD <=> trans-Tetradec-2-enoyl-CoA + FADH2 (R03990, EC 1.3.3.6, 1.3.8.7, 1.3.8.8, 1.3.8.9). Catalysed by acyl-CoA oxidase: ACOX1, ACOX3; acyl-CoA dehydrogenase: ACADM; long-chain-acyl-CoA dehydrogenase: ACADL; very long chain acyl-CoA dehydrogenase: ACADVL.
(6) trans-Tetradec-2-enoyl-CoA <=> (S)-3-Hydroxytetradecanoyl-CoA. (S)-3-Hydroxytetradecanoyl-CoA <=> trans-Tetradec-2-enoyl-CoA + H2O (R04740, EC 4.2.1.17). Catalysed by enoyl-CoA hydratase: ECHS1; enoyl-CoA hydratase / 3-hydroxyacyl-CoA dehydrogenase / 3,2-trans-enoyl-CoA isomerase: EHHADH; enoyl-CoA hydratase / long-chain 3-hydroxyacyl-CoA dehydrogenase: HADHA.
(7) (S)-3-Hydroxytetradecanoyl-CoA <=> 3-Oxotetradecanoyl-CoA. (S)-3-Hydroxytetradecanoyl-CoA + NAD+ <=> 3-Oxotetradecanoyl-CoA + NADH (R04739, EC 1.1.1.211, 1.1.1.35). Catalysed by 3-hydroxyacyl-CoA dehydrogenase: HADH; enoyl-CoA hydratase / 3-hydroxyacyl-CoA dehydrogenase / 3,2-trans-enoyl-CoA isomerase: EHHADH; enoyl-CoA hydratase / long-chain 3-hydroxyacyl-CoA dehydrogenase: HADHA.
(8) 3-Oxotetradecanoyl-CoA <=> Lauroyl-CoA + Acetyl-CoA. Lauroyl-CoA + Acetyl-CoA <=> CoA + 3-Oxotetradecanoyl-CoA (R03858, EC 2.3.1.16). Catalysed by acetyl-CoA acyltransferase 2: ACAA2; acetyl-CoA acyltransferase: HADHB; acetyl-CoA acyltransferase 1: ACAA1.
(9) Lauroyl-CoA <=> 2-trans-Dodecenoyl-CoA. Lauroyl-CoA + FAD <=> 2-trans-Dodecenoyl-CoA + FADH2 (R03857, EC 1.3.3.6, 1.3.8.7, 1.3.8.8). Catalysed by acyl-CoA oxidase: ACOX1, ACOX3; acyl-CoA dehydrogenase: ACADM; long-chain-acyl-CoA dehydrogenase: ACADL.
(10) 2-trans-Dodecenoyl-CoA <=> (S)-3-Hydroxydodecanoyl-CoA. (S)-3-Hydroxydodecanoyl-CoA <=> 2-trans-Dodecenoyl-CoA + H2O (R04170, EC 4.2.1.17). Catalysed by enoyl-CoA hydratase: ECHS1; enoyl-CoA hydratase / 3-hydroxyacyl-CoA dehydrogenase / 3,2-trans-enoyl-CoA isomerase: EHHADH; enoyl-CoA hydratase / long-chain 3-hydroxyacyl-CoA dehydrogenase: HADHA.
(11) (S)-3-Hydroxydodecanoyl-CoA <=> 3-Oxododecanoyl-CoA. (S)-3-Hydroxydodecanoyl-CoA + NAD+ <=> 3-Oxododecanoyl-CoA + NADH + H+ (R04741, EC 1.1.1.211, 1.1.1.35). Catalysed by 3-hydroxyacyl-CoA dehydrogenase: HADH; enoyl-CoA hydratase / 3-hydroxyacyl-CoA dehydrogenase / 3,2-trans-enoyl-CoA isomerase: EHHADH; enoyl-CoA hydratase / long-chain 3-hydroxyacyl-CoA dehydrogenase: HADHA.
(12) 3-Oxododecanoyl-CoA <=> Decanoyl-CoA + Acetyl-CoA. Decanoyl-CoA + Acetyl-CoA <=> CoA + 3-Oxododecanoyl-CoA (R04742, EC 2.3.1.16). Catalysed by acetyl-CoA acyltransferase 2: ACAA2; acetyl-CoA acyltransferase: HADHB; acetyl-CoA acyltransferase 1: ACAA1.
(13) Decanoyl-CoA <=> trans-Dec-2-enoyl-CoA. Decanoyl-CoA + FAD <=> trans-Dec-2-enoyl-CoA + FADH2 (R04754, EC 1.3.3.6, 1.3.8.7, 1.3.8.8). Catalysed by acyl-CoA oxidase: ACOX1, ACOX3; acyl-CoA dehydrogenase: ACADM; long-chain-acyl-CoA dehydrogenase: ACADL.
(14) trans-Dec-2-enoyl-CoA <=> (S)-Hydroxydecanoyl-CoA. (S)-Hydroxydecanoyl-CoA <=> trans-Dec-2-enoyl-CoA + H2O (R04744, EC 4.2.1.17). Catalysed by enoyl-CoA hydratase: ECHS1; enoyl-CoA hydratase / 3-hydroxyacyl-CoA dehydrogenase / 3,2-trans-enoyl-CoA isomerase: EHHADH; enoyl-CoA hydratase / long-chain 3-hydroxyacyl-CoA dehydrogenase: HADHA.
(15) (S)-Hydroxydecanoyl-CoA <=> 3-Oxodecanoyl-CoA. (S)-Hydroxydecanoyl-CoA + NAD+ <=> 3-Oxodecanoyl-CoA + NADH + H+ (R04743, EC 1.1.1.211, 1.1.1.35). Catalysed by 3-hydroxyacyl-CoA dehydrogenase: HADH; enoyl-CoA hydratase / 3-hydroxyacyl-CoA dehydrogenase / 3,2-trans-enoyl-CoA isomerase: EHHADH; enoyl-CoA hydratase / long-chain 3-hydroxyacyl-CoA dehydrogenase: HADHA.
(16) 3-Oxodecanoyl-CoA <=> Octanoyl-CoA + Acetyl-CoA. Octanoyl-CoA + Acetyl-CoA <=> CoA + 3-Oxodecanoyl-CoA (R03778, EC 2.3.1.16). Catalysed by acetyl-CoA acyltransferase 2: ACAA2; acetyl-CoA acyltransferase: HADHB; acetyl-CoA acyltransferase 1: ACAA1.
(17) Octanoyl-CoA <=> trans-Oct-2-enoyl-CoA. Octanoyl-CoA + FAD <=> trans-Oct-2-enoyl-CoA + FADH2 (R03777, EC 1.3.3.6, 1.3.8.7, 1.3.8.8). Catalysed by acyl-CoA oxidase: ACOX1, ACOX3; acyl-CoA dehydrogenase: ACADM; long-chain-acyl-CoA dehydrogenase: ACADL.
(18) trans-Oct-2-enoyl-CoA <=> (S)-3-Hydroxyoctanoyl-CoA. (S)-3-Hydroxyoctanoyl-CoA <=> trans-Oct-2-enoyl-CoA + H2O (R04746, EC 4.2.1.17). Catalysed by enoyl-CoA hydratase: ECHS1; enoyl-CoA hydratase / 3-hydroxyacyl-CoA dehydrogenase / 3,2-trans-enoyl-CoA isomerase: EHHADH; enoyl-CoA hydratase / long-chain 3-hydroxyacyl-CoA dehydrogenase: HADHA.
(19) (S)-3-Hydroxyoctanoyl-CoA <=> 3-Oxooctanoyl-CoA. (S)-3-Hydroxyoctanoyl-CoA + NAD+ <=> 3-Oxooctanoyl-CoA + NADH + H+ (R04745, EC 1.1.1.211, 1.1.1.35). Catalysed by 3-hydroxyacyl-CoA dehydrogenase: HADH; enoyl-CoA hydratase / 3-hydroxyacyl-CoA dehydrogenase / 3,2-trans-enoyl-CoA isomerase: EHHADH; enoyl-CoA hydratase / long-chain 3-hydroxyacyl-CoA dehydrogenase: HADHA.
(20) 3-Oxooctanoyl-CoA <=> Hexanoyl-CoA + Acetyl-CoA. Hexanoyl-CoA + Acetyl-CoA <=> CoA + 3-Oxooctanoyl-CoA (R04747, EC 2.3.1.16). Catalysed by acetyl-CoA acyltransferase 2: ACAA2; acetyl-CoA acyltransferase: HADHB; acetyl-CoA acyltransferase 1: ACAA1.
(21) Hexanoyl-CoA <=> trans-Hex-2-enoyl-CoA. Hexanoyl-CoA + FAD <=> trans-Hex-2-enoyl-CoA + FADH2 (R04751, EC 1.3.3.6, 1.3.8.1, 1.3.8.5, 1.3.8.7, 1.3.8.8). Catalysed by acyl-CoA oxidase: ACOX1, ACOX3; butyryl-CoA dehydrogenase: ACADS (103587789); acyl-CoA dehydrogenase: ACADM; long-chain-acyl-CoA dehydrogenase: ACADL; short-chain 2-methylacyl-CoA dehydrogenase: ACADSB (103595989).
(22) trans-Hex-2-enoyl-CoA <=> (S)-Hydroxyhexanoyl-CoA. (S)-Hydroxyhexanoyl-CoA <=> trans-Hex-2-enoyl-CoA + H2O (R04749, EC 4.2.1.17). Catalysed by enoyl-CoA hydratase: ECHS1; enoyl-CoA hydratase / 3-hydroxyacyl-CoA dehydrogenase / 3,2-trans-enoyl-CoA isomerase: EHHADH; enoyl-CoA hydratase / long-chain 3-hydroxyacyl-CoA dehydrogenase: HADHA.
(23) (S)-Hydroxyhexanoyl-CoA <=> 3-Oxohexanoyl-CoA. (S)-Hydroxyhexanoyl-CoA + NAD+ <=> 3-Oxohexanoyl-CoA + NADH + H+ (R04748, EC 1.1.1.211, 1.1.1.35). Catalysed by 3-hydroxyacyl-CoA dehydrogenase: HADH; enoyl-CoA hydratase / 3-hydroxyacyl-CoA dehydrogenase / 3,2-trans-enoyl-CoA isomerase: EHHADH; enoyl-CoA hydratase / long-chain 3-hydroxyacyl-CoA dehydrogenase: HADHA.
(24) 3-Oxohexanoyl-CoA <=> Butanoyl-CoA + Acetyl-CoA. Acetyl-CoA + Butanoyl-CoA <=> CoA + 3-Oxohexanoyl-CoA (R01177, EC 2.3.1.16, 2.3.1.9). Catalysed by acetyl-CoA C-acetyltransferase: ACAT1 (103597513), ACAT2 (103601048); acetyl-CoA acyltransferase 2: ACAA2; acetyl-CoA acyltransferase: HADHB; acetyl-CoA acyltransferase 1: ACAA1.
(25) Butanoyl-CoA <=> Crotonoyl-CoA. Butanoyl-CoA + FAD <=> FADH2 + Crotonoyl-CoA (R01175, EC 1.3.3.6, 1.3.8.1, 1.3.8.7). Catalysed by acyl-CoA oxidase: ACOX1, ACOX3; butyryl-CoA dehydrogenase: ACADS; acyl-CoA dehydrogenase: ACADM; short-chain 2-methylacyl-CoA dehydrogenase: ACADSB.
(26) Crotonoyl-CoA <=> (S)-3-Hydroxybutanoyl-CoA. (S)-3-Hydroxybutanoyl-CoA <=> Crotonoyl-CoA + H2O (R03026, EC 4.2.1.17). Catalysed by enoyl-CoA hydratase: ECHS1; enoyl-CoA hydratase / 3-hydroxyacyl-CoA dehydrogenase / 3,2-trans-enoyl-CoA isomerase: EHHADH; enoyl-CoA hydratase / long-chain 3-hydroxyacyl-CoA dehydrogenase: HADHA.
(27) (S)-3-Hydroxybutanoyl-CoA <=> Acetoacetyl-CoA. (S)-3-Hydroxybutanoyl-CoA + NAD+ <=> Acetoacetyl-CoA + NADH + H+ (R01975, EC 1.1.1.35). Catalysed by 3-hydroxyacyl-CoA dehydrogenase: HADH; enoyl-CoA hydratase / 3-hydroxyacyl-CoA dehydrogenase / 3,2-trans-enoyl-CoA isomerase: EHHADH.
(28) Acetoacetyl-CoA <=> Acetyl-CoA. 2 Acetyl-CoA <=> CoA + Acetoacetyl-CoA (R00238, EC 2.3.1.16, 2.3.1.9). Catalysed by acetyl-CoA C-acetyltransferase: ACAT1, ACAT2; acetyl-CoA acyltransferase 2: ACAA2; acetyl-CoA acyltransferase: HADHB; acetyl-CoA acyltransferase 1: ACAA1.
